Model Exported from COBRA Toolbox (duartetorreserick/Genome-scale_metabolic_reconstruction): Pentose phosphate pathway
Organism: an organism or community that the file does not name
3 reactions and 6 genes.
The model file names no subsystems; reactions are grouped by the subsystem or pathway that their identifiers have in BiGG, VMH, KEGG or MetaCyc, so a group may be only a fragment of its pathway.

reaction | equation | compartment | EC | gene rule | PMID
6PGLUCONOLACT-RXN | H2O + 6-phospho D-glucono-1,5-lactone -> H+ + D-gluconate 6-phosphate | cytosol | 3.1.1.31 | G_PHVUL.003G040800 or G_PHVUL.009G049200 or G_PHVUL.009G049100 or G_PHVUL.009G049300 | -
1TRANSKETO-RXN | D-sedoheptulose 7-phosphate + D-glyceraldehyde 3-phosphate <-> D-ribose 5-phosphate + D-xylulose 5-phosphate | cytosol | 2.2.1.1 | G_PHVUL.003G037400 or G_PHVUL.007G006600 | -
2TRANSKETO-RXN | D-erythrose 4-phosphate + D-xylulose 5-phosphate <-> beta-D-fructofuranose 6-phosphate + D-glyceraldehyde 3-phosphate | cytosol | 2.2.1.1 | G_PHVUL.003G037400 or G_PHVUL.007G006600 | -

Genes: G_PHVUL.003G037400, G_PHVUL.007G006600, G_PHVUL.003G040800, G_PHVUL.009G049200, G_PHVUL.009G049100, G_PHVUL.009G049300